filtered-Reactions.tbl (DriesClose/Validation-PaRMMoSaHN): pyruvate fermentation to (R)-acetoin I
Organism: an organism or community that the file does not name
7 reactions and 3 genes.

1. pyruvate:pyruvate acetaldehydetransferase (decarboxylating), EC 2.2.1.6, 4.1.3.18
   2 Pyruvate + H+ → CO2 + ALCTT  (cytosol)
   Genes: KMAKEL_08775 or KMAKEL_13665 or KMAKEL_18095

2. 2-Acetolactate pyruvate-lyase (carboxylating), EC 2.2.1.6, 4.1.3.18
   ALCTT + TPP ⇌ Pyruvate + 2-Hydroxyethyl-ThPP  (cytosol)
   Genes: KMAKEL_08775 or KMAKEL_13665 or KMAKEL_18095

3. pyruvate:thiamin diphosphate acetaldehydetransferase (decarboxylating), EC 2.2.1.6, 4.1.3.18
   Pyruvate + H+ + TPP → CO2 + 2-Hydroxyethyl-ThPP  (cytosol)
   Genes: KMAKEL_08775 or KMAKEL_13665 or KMAKEL_18095

4. (S)-2-Aceto-2-hydroxybutanoate pyruvate-lyase (carboxylating), EC 2.2.1.6, 4.1.3.18
   2-Hydroxyethyl-ThPP + 2-Oxobutyrate ⇌ TPP + 2-Aceto-2-hydroxybutanoate  (cytosol)
   Genes: KMAKEL_08775 or KMAKEL_13665 or KMAKEL_18095

5. (S)-2-Acetolactate pyruvate-lyase (carboxylating), EC 2.2.1.6, 4.1.3.18
   TPP + (2S)-2-hydroxy-2-methyl-3-oxobutanoate ⇌ Pyruvate + 2-Hydroxyethyl-ThPP  (cytosol)
   Genes: KMAKEL_08775 or KMAKEL_13665 or KMAKEL_18095

6. pyruvate:2-oxobutanoate acetaldehydetransferase (decarboxylating), EC 2.2.1.6, 4.1.3.18
   Pyruvate + H+ + 2-Oxobutyrate → CO2 + 2-Aceto-2-hydroxybutanoate  (cytosol)
   Genes: KMAKEL_08775 or KMAKEL_13665 or KMAKEL_18095

7. pyruvate:pyruvate acetaldehydetransferase (decarboxylating), EC 2.2.1.6, 4.1.3.18
   2 Pyruvate + H+ → CO2 + (2S)-2-hydroxy-2-methyl-3-oxobutanoate  (cytosol)
   Genes: KMAKEL_08775 or KMAKEL_13665 or KMAKEL_18095

Genes: KMAKEL_08775, KMAKEL_13665, KMAKEL_18095